Cysteine and methionine metabolism - Streptococcus pneumoniae TIGR4 (virulent serotype 4)
KEGG pathway spn00270
Organism: Streptococcus pneumoniae TIGR4 (virulent serotype 4) (Prokaryotes > Bacteria > Bacilli > Streptococcus)
Genes are placed on KEGG's reference pathway by orthology. The organism may not use every step.
Class: Metabolism > Amino acid metabolism

[Methionine biosynthesis, aspartate => homoserine => methionine (module M00017, complete in this genome)]
Step 1: L-Aspartate => 4-Phospho-L-aspartate. ATP + L-Aspartate <=> ADP + 4-Phospho-L-aspartate (R00480, EC 2.7.2.4). Catalysed by aspartate kinase: SP_0413.
Step 2: 4-Phospho-L-aspartate => L-Aspartate 4-semialdehyde. L-Aspartate 4-semialdehyde + Orthophosphate + NADP+ <=> 4-Phospho-L-aspartate + NADPH + H+ (R02291, EC 1.2.1.11). Catalysed by aspartate-semialdehyde dehydrogenase: asd (SP_1013).
Step 3: L-Aspartate 4-semialdehyde <=> L-Homoserine. L-Homoserine + NAD+ <=> L-Aspartate 4-semialdehyde + NADH + H+ (R01773, EC 1.1.1.3). Catalysed by homoserine dehydrogenase: hom (SP_1361). Alternatively: L-Homoserine + NADP+ <=> L-Aspartate 4-semialdehyde + NADPH + H+ (R01775, EC 1.1.1.3). Catalysed by homoserine dehydrogenase: hom.
Step 4: L-Homoserine <=> O-Succinyl-L-homoserine. Succinyl-CoA + L-Homoserine <=> CoA + O-Succinyl-L-homoserine (R01777, EC 2.3.1.46). Catalysed by homoserine O-succinyltransferase/O-acetyltransferase: metA (SP_1576).
Step 5: O-Succinyl-L-homoserine => L-Cystathionine. O-Succinyl-L-homoserine + L-Cysteine <=> L-Cystathionine + Succinate (R03260, EC 2.5.1.48). Catalysed by cystathionine gamma-synthase: SP_1525.
Step 6: From the product of step 3: L-Homoserine => O-Phospho-L-homoserine. ATP + L-Homoserine <=> ADP + O-Phospho-L-homoserine (R01771, EC 2.7.1.39). Catalysed by homoserine kinase: thrB (SP_1360).
Step 7: O-Phospho-L-homoserine => L-Cystathionine. Reaction R13363. No gene is listed for this step.
Step 8: L-Cystathionine => L-Homocysteine. L-Cystathionine + H2O <=> L-Homocysteine + Ammonia + Pyruvate (R01286, EC 4.4.1.13). Catalysed by cysteine-S-conjugate beta-lyase: SP_1524.
Step 9: L-Homocysteine => L-Methionine. 5-Methyltetrahydropteroyltri-L-glutamate + L-Homocysteine <=> Tetrahydropteroyltri-L-glutamate + L-Methionine (R04405, EC 2.1.1.14). Catalysed by 5-methyltetrahydropteroyltriglutamate--homocysteine methyltransferase: metE (SP_0585).

[Cysteine biosynthesis, serine => cysteine (module M00021, complete in this genome)]
Step 1: L-Serine <=> O-Acetyl-L-serine. L-Serine + Acetyl-CoA <=> O-Acetyl-L-serine + CoA (R00586, EC 2.3.1.30). Catalysed by serine O-acetyltransferase: cysE (SP_0589).
Step 2: O-Acetyl-L-serine + Hydrogen sulfide => L-Cysteine. O-Acetyl-L-serine + Hydrogen sulfide <=> L-Cysteine + Acetate (R00897, EC 2.5.1.47). Catalysed by cysteine synthase: cysM (SP_2210).

[Cysteine biosynthesis, methionine => cysteine (module M00609, partly present)]
Step 1: L-Methionine => S-Adenosyl-L-methionine. Orthophosphate + Diphosphate + S-Adenosyl-L-methionine <=> ATP + L-Methionine + H2O (R00177, EC 2.5.1.6). Catalysed by S-adenosylmethionine synthetase: metK (SP_0762).
Step 2: S-Adenosyl-L-methionine => S-Adenosyl-L-homocysteine. Reaction R10404. No gene is listed for this step.
Step 3: S-Adenosyl-L-homocysteine => S-Ribosyl-L-homocysteine. S-Adenosyl-L-homocysteine + H2O <=> S-Ribosyl-L-homocysteine + Adenine (R00194, EC 3.2.2.9). Catalysed by adenosylhomocysteine nucleosidase: mtf (SP_0991).
Step 4: S-Ribosyl-L-homocysteine => L-Homocysteine. S-Ribosyl-L-homocysteine <=> (S)-4,5-Dihydroxypentane-2,3-dione + L-Homocysteine (R01291, EC 4.4.1.21). Catalysed by S-ribosylhomocysteine lyase: luxS (SP_0340).
Step 5: L-Homocysteine => L-Cystathionine. Reaction R10305. No gene is listed for this step.
Step 6: L-Cystathionine <=> L-Cysteine. Reaction R01001. No gene is listed for this step.

[Further reactions]
  S-Adenosylmethioninamine => 5'-Methylthioadenosine. S-Adenosylmethioninamine + Putrescine <=> 5'-Methylthioadenosine + Spermidine (R01920, EC 2.5.1.16). Catalysed by spermidine synthase: speE (SP_0918).
  5'-Methylthioadenosine => 5-Methylthio-D-ribose. 5'-Methylthioadenosine + H2O <=> Adenine + 5-Methylthio-D-ribose (R01401, EC 3.2.2.9). Catalysed by adenosylhomocysteine nucleosidase: mtf.
  S-Adenosyl-L-methionine => S-Adenosyl-L-homocysteine. S-Adenosyl-L-methionine + DNA cytosine <=> S-Adenosyl-L-homocysteine + 5-Methylcytosine in DNA (R04858, EC 2.1.1.37). Catalysed by DNA (cytosine-5)-methyltransferase 1: spn5252IMP (SP_1336).
  5'-Methylthioadenosine => 5'-S-Methyl-5'-thioinosine. 5'-Methylthioadenosine + H2O <=> 5'-S-Methyl-5'-thioinosine + Ammonia (R09660, EC 3.5.4.31). Catalysed by 5-methylthioadenosine/S-adenosylhomocysteine deaminase: SP_1356.
  S-Inosyl-L-homocysteine => S-Adenosyl-L-homocysteine. S-Adenosyl-L-homocysteine + H2O <=> S-Inosyl-L-homocysteine + Ammonia (R00193, EC 3.5.4.28). Catalysed by 5-methylthioadenosine/S-adenosylhomocysteine deaminase: SP_1356.
  L-Homoserine => O-Acetyl-L-homoserine. Acetyl-CoA + L-Homoserine <=> CoA + O-Acetyl-L-homoserine (R01776, EC 2.3.1.31). Catalysed by homoserine O-succinyltransferase/O-acetyltransferase: metA.
  O-Acetyl-L-homoserine => L-Homocysteine. O-Acetyl-L-homoserine + Thiosulfate + Thioredoxin + H+ <=> L-Homocysteine + Sulfite + Thioredoxin disulfide + Acetate (R02026). Catalysed by cystathionine gamma-synthase: SP_1525.
  O-Acetyl-L-homoserine => L-Cystathionine. O-Acetyl-L-homoserine + L-Cysteine <=> L-Cystathionine + Acetate (R03217, EC 2.5.1.48). Catalysed by cystathionine gamma-synthase: SP_1525.
  O-Succinyl-L-homoserine => 2-Oxobutanoate. O-Succinyl-L-homoserine + H2O <=> 2-Oxobutanoate + Succinate + Ammonia (R00999, EC 2.5.1.48). Catalysed by cystathionine gamma-synthase: SP_1525.
  2-Oxobutanoate <=> (S)-2-Aminobutanoate. (S)-2-Aminobutanoate + 2-Oxoglutarate <=> 2-Oxobutanoate + L-Glutamate (R10991, EC 2.6.1.42). Catalysed by branched-chain amino acid aminotransferase: ilvE (SP_0856).
  O-Succinyl-L-homoserine => L-Homocysteine. O-Succinyl-L-homoserine + Hydrogen sulfide <=> L-Homocysteine + Succinate (R01288, EC 2.5.1.48). Catalysed by cystathionine gamma-synthase: SP_1525.
  L-Cysteine <=> Pyruvate. L-Cysteine + H2O <=> Hydrogen sulfide + Pyruvate + Ammonia (R00782, EC 4.4.1.13). Catalysed by cysteine-S-conjugate beta-lyase: SP_1524.
  Mercaptopyruvate => 3-Mercaptolactate. 3-Mercaptolactate + NAD+ <=> Mercaptopyruvate + NADH + H+ (R03104, EC 1.1.1.27). Catalysed by L-lactate dehydrogenase: ldh (SP_1220).
  L-Cystine => Thiocysteine. L-Cystine + H2O <=> Pyruvate + Ammonia + Thiocysteine (R02408, EC 4.4.1.13). Catalysed by cysteine-S-conjugate beta-lyase: SP_1524.
  L-Serine => Dehydroalanine. L-Serine <=> Dehydroalanine + H2O (R00590, EC 4.3.1.17). Catalysed by L-serine dehydratase: sdhA (SP_0105), sdhB (SP_0106).
  O-Phospho-L-serine => L-Cysteine. O-Phospho-L-serine + Hydrogen sulfide <=> L-Cysteine + Orthophosphate (R07274, EC 2.5.1.47). Catalysed by cysteine synthase: cysM.
  L-Methionine S-oxide => L-Methionine. L-Methionine + Thioredoxin disulfide + H2O <=> L-Methionine S-oxide + Thioredoxin (R02025, EC 1.8.4.14). Catalysed by L-methionine (R)-S-oxide reductase: SP_0864.

[Modules complete in this genome]
  Cysteine biosynthesis, serine => cysteine (M00021)
  Methionine biosynthesis, aspartate => homoserine => methionine (M00017)
